Transport, periplasmatic in Escherichia coli Envira 8 11 (part 5 of 6)
Subsystem of AGORA2 Escherichia coli Envira 8 11, a genome-scale metabolic model of Escherichia coli Envira 8 11, version 2.01. It holds 1159 reactions.

773. Mn2+ diffusion extracellular to periplasm
   Mn2+ [extracellular space] <=> Mn2+ [periplasm]

774. manganese transport in via proton symport, periplasmatic
   proton [periplasm] + Mn2+ [periplasm] => proton [cytosol] + Mn2+ [cytosol]

775. D-Mannitol diffusion extracellular to periplasm
   D-Mannitol [extracellular space] <=> D-Mannitol [periplasm]

776. mannitol transport via PEP:Pyr PTS, periplasmatic
   D-Mannitol [periplasm] + Phosphoenolpyruvate [cytosol] => D-Mannitol 1-phosphate [cytosol] + Pyruvate [cytosol]

777. 3-(n-Morpholino)Propanesulfonic Acid diffusion extracellular to periplasm
   3-(n-Morpholino)Propanesulfonic Acid [extracellular space] <=> 3-(n-Morpholino)Propanesulfonic Acid [periplasm]

778. MOPS transport via ABC system, periplasmatic
   ATP [cytosol] + Water [cytosol] + 3-(n-Morpholino)Propanesulfonic Acid [periplasm] => ADP [cytosol] + proton [cytosol] + 3-(n-Morpholino)Propanesulfonic Acid [cytosol] + hydrogenphosphate [cytosol]

779. Menaquinone 7 secretion, periplasmatic
   Menaquinone 7 [cytosol] => Menaquinone 7 [periplasm]

780. Menaquinone 7 diffusion extracellular to periplasm
   Menaquinone 7 [extracellular space] <=> Menaquinone 7 [periplasm]

781. Morphine 3-Glucuronide diffusion extracellular to periplasm
   Morphine 3-Glucuronide [extracellular space] <=> Morphine 3-Glucuronide [periplasm]

782. Glucuronate transport in via proton symport Morphine 3-Glucuronide, periplasmatic
   proton [periplasm] + Morphine 3-Glucuronide [periplasm] => proton [cytosol] + Morphine 3-Glucuronide [cytosol]

783. Morphine 6-Glucuronide diffusion extracellular to periplasm
   Morphine 6-Glucuronide [extracellular space] <=> Morphine 6-Glucuronide [periplasm]

784. Glucuronate transport in via proton symport Morphine 6-Glucuronide, periplasmatic
   proton [periplasm] + Morphine 6-Glucuronide [periplasm] => proton [cytosol] + Morphine 6-Glucuronide [cytosol]

785. beta-glucuronidase reaction product export Morphine, periplasmatic
   Morphine [cytosol] => Morphine [periplasm]

786. Morphine diffusion extracellular to periplasm
   Morphine [extracellular space] <=> Morphine [periplasm]

787. methanesulfonate diffusion extracellular to periplasm
   methanesulfonate [extracellular space] <=> methanesulfonate [periplasm]

788. methanesulfonate transport via ABC system (periplasm), periplasmatic
   ATP [cytosol] + Water [cytosol] + methanesulfonate [periplasm] => ADP [cytosol] + proton [cytosol] + methanesulfonate [cytosol] + hydrogenphosphate [cytosol]

789. Transport of Thf, Extracellular , periplasmatic
   5-Methyltetrahydrofolate [cytosol] => 5-Methyltetrahydrofolate [periplasm]

790. Metronidazole Beta-D-Glucuronide diffusion extracellular to periplasm
   Metronidazole Beta-D-Glucuronide [extracellular space] <=> Metronidazole Beta-D-Glucuronide [periplasm]

791. Glucuronate transport in via proton symport Metronidazole Beta-D-Glucuronide, periplasmatic
   proton [periplasm] + Metronidazole Beta-D-Glucuronide [periplasm] => proton [cytosol] + Metronidazole Beta-D-Glucuronide [cytosol]

792. beta-glucuronidase reaction product export Metronidazole, periplasmatic
   Metronidazole [cytosol] => Metronidazole [periplasm]

793. Metronidazole diffusion extracellular to periplasm
   Metronidazole [extracellular space] <=> Metronidazole [periplasm]

794. Sodium diffusion extracellular to periplasm
   Sodium [extracellular space] <=> Sodium [periplasm]

795. Nicotinic acid transport by proton symport reversible, periplasmatic
   proton [cytosol] + Nicotinate [cytosol] <=> proton [periplasm] + Nicotinate [periplasm]

796. Nicotinate diffusion extracellular to periplasm
   Nicotinate [extracellular space] <=> Nicotinate [periplasm]

797. Sodium Proton Antiporter (H:Na Is 1:1), periplasmatic
   proton [periplasm] + Sodium [cytosol] <=> proton [cytosol] + Sodium [periplasm]

798. Nicotinamide transport by proton symport reversible, periplasmatic
   proton [cytosol] + Nicotinamide [cytosol] <=> proton [periplasm] + Nicotinamide [periplasm]

799. Nicotinamide diffusion extracellular to periplasm
   Nicotinamide [extracellular space] <=> Nicotinamide [periplasm]

800. Nitrosochloramphenicol diffusion extracellular to periplasm
   Nitrosochloramphenicol [extracellular space] <=> Nitrosochloramphenicol [periplasm]

801. Transport of Ammonium ion, periplasmatic
   Ammonium [periplasm] <=> Ammonium [cytosol]

802. Ammonium diffusion extracellular to periplasm
   Ammonium [extracellular space] <=> Ammonium [periplasm]

803. NMN diffusion extracellular to periplasm
   NMN [extracellular space] <=> NMN [periplasm]

804. NMN permease, periplasmatic
   NMN [periplasm] => NMN [cytosol]

805. Nitrite diffusion extracellular to periplasm
   Nitrite [extracellular space] <=> Nitrite [periplasm]

806. nitrite transport in via proton symport, irreversible, periplasmatic
   proton [periplasm] + Nitrite [periplasm] => proton [cytosol] + Nitrite [cytosol]

807. nitrate transport in via nitrite antiport, periplasmatic
   Nitrite [cytosol] + Nitrate [periplasm] => Nitrite [periplasm] + Nitrate [cytosol]

808. Nitrate diffusion extracellular to periplasm
   Nitrate [extracellular space] <=> Nitrate [periplasm]

809. nitrate transport via ABC system, periplasmatic, EC 3.6.3.26
   ATP [cytosol] + Water [cytosol] + Nitrate [periplasm] => ADP [cytosol] + proton [cytosol] + Nitrate [cytosol] + hydrogenphosphate [cytosol]

810. nitrate transport in via proton symport, periplasmatic
   proton [periplasm] + Nitrate [periplasm] => proton [cytosol] + Nitrate [cytosol]

811. Nisoldipine (M5) Glucuronide diffusion extracellular to periplasm
   Nisoldipine (M5) Glucuronide [extracellular space] <=> Nisoldipine (M5) Glucuronide [periplasm]

812. Glucuronate transport in via proton symport Nisoldipine (M5) Glucuronide, periplasmatic
   proton [periplasm] + Nisoldipine (M5) Glucuronide [periplasm] => proton [cytosol] + Nisoldipine (M5) Glucuronide [cytosol]

813. beta-glucuronidase reaction product export Nisoldipine (M5), periplasmatic
   Nisoldipine (M5) [cytosol] => Nisoldipine (M5) [periplasm]

814. Nisoldipine (M5) diffusion extracellular to periplasm
   Nisoldipine (M5) [extracellular space] <=> Nisoldipine (M5) [periplasm]

815. Norverapamil Glucuronide diffusion extracellular to periplasm
   Norverapamil Glucuronide [extracellular space] <=> Norverapamil Glucuronide [periplasm]

816. Glucuronate transport in via proton symport Norverapamil Glucuronide, periplasmatic
   proton [periplasm] + Norverapamil Glucuronide [periplasm] => proton [cytosol] + Norverapamil Glucuronide [cytosol]

817. Norverapamil diffusion extracellular to periplasm
   Norverapamil [extracellular space] <=> Norverapamil [periplasm]

818. Nitrazepam, Benzalin, Neozepam diffusion extracellular to periplasm
   Nitrazepam, Benzalin, Neozepam [extracellular space] <=> Nitrazepam, Benzalin, Neozepam [periplasm]

819. N-Hydroxylated Phenacetin Glucuronide diffusion extracellular to periplasm
   N-Hydroxylated Phenacetin Glucuronide [extracellular space] <=> N-Hydroxylated Phenacetin Glucuronide [periplasm]

820. Glucuronate transport in via proton symport N-Hydroxylated Phenacetin Glucuronide, periplasmatic
   N-Hydroxylated Phenacetin Glucuronide [periplasm] + proton [periplasm] => N-Hydroxylated Phenacetin Glucuronide [cytosol] + proton [cytosol]

821. beta-glucuronidase reaction product export N-Hydroxylated Phenacetin, periplasmatic
   N-Hydroxylated Phenacetin [cytosol] => N-Hydroxylated Phenacetin [periplasm]

822. N-Hydroxylated Phenacetin diffusion extracellular to periplasm
   N-Hydroxylated Phenacetin [extracellular space] <=> N-Hydroxylated Phenacetin [periplasm]

823. O2 transport in via diffusion, periplasmatic
   O2 [periplasm] => O2 [cytosol]

824. O2 diffusion extracellular to periplasm
   O2 [extracellular space] <=> O2 [periplasm]

825. octadecanoate (n-C18:0) diffusion extracellular to periplasm
   octadecanoate (n-C18:0) [extracellular space] <=> octadecanoate (n-C18:0) [periplasm]

826. Octadecanoate transport via proton symport, periplasmatic
   proton [periplasm] + octadecanoate (n-C18:0) [periplasm] => proton [cytosol] + octadecanoate (n-C18:0) [cytosol]

827. O-Desmethylepigalantamine Glucuronide diffusion extracellular to periplasm
   O-Desmethylepigalantamine Glucuronide [extracellular space] <=> O-Desmethylepigalantamine Glucuronide [periplasm]

828. Glucuronate transport in via proton symport O-Desmethylepigalantamine Glucuronide, periplasmatic
   proton [periplasm] + O-Desmethylepigalantamine Glucuronide [periplasm] => proton [cytosol] + O-Desmethylepigalantamine Glucuronide [cytosol]

829. beta-glucuronidase reaction product export O-Desmethylepigalantamine, periplasmatic
   O-Desmethylepigalantamine [cytosol] => O-Desmethylepigalantamine [periplasm]

830. O-Desmethylepigalantamine diffusion extracellular to periplasm
   O-Desmethylepigalantamine [extracellular space] <=> O-Desmethylepigalantamine [periplasm]

831. O-Desmethylgalantamine Glucuronide diffusion extracellular to periplasm
   O-Desmethylgalantamine Glucuronide [extracellular space] <=> O-Desmethylgalantamine Glucuronide [periplasm]

832. Glucuronate transport in via proton symport O-Desmethylgalantamine Glucuronide, periplasmatic
   proton [periplasm] + O-Desmethylgalantamine Glucuronide [periplasm] => proton [cytosol] + O-Desmethylgalantamine Glucuronide [cytosol]

833. beta-glucuronidase reaction product export O-Desmethylgalantamine, periplasmatic
   O-Desmethylgalantamine [cytosol] => O-Desmethylgalantamine [periplasm]

834. O-Desmethylgalantamine diffusion extracellular to periplasm
   O-Desmethylgalantamine [extracellular space] <=> O-Desmethylgalantamine [periplasm]

835. Etravarine Monohydroxylated Glucuronide (M7) diffusion extracellular to periplasm
   Etravarine Monohydroxylated Glucuronide (M7) [extracellular space] <=> Etravarine Monohydroxylated Glucuronide (M7) [periplasm]

836. Glucuronate transport in via proton symport Etravarine Monohydroxylated Glucuronide (M7), periplasmatic
   proton [periplasm] + Etravarine Monohydroxylated Glucuronide (M7) [periplasm] => proton [cytosol] + Etravarine Monohydroxylated Glucuronide (M7) [cytosol]

837. beta-glucuronidase reaction product export Etravarine Monohydroxylated (M1  M2  M3), periplasmatic
   Etravarine Monohydroxylated (M1, M2, M3) [cytosol] => Etravarine Monohydroxylated (M1, M2, M3) [periplasm]

838. Etravarine Monohydroxylated (M1, M2, M3) diffusion extracellular to periplasm
   Etravarine Monohydroxylated (M1, M2, M3) [extracellular space] <=> Etravarine Monohydroxylated (M1, M2, M3) [periplasm]

839. Phenobarbital O-Glucuronide diffusion extracellular to periplasm
   Phenobarbital O-Glucuronide [extracellular space] <=> Phenobarbital O-Glucuronide [periplasm]

840. Glucuronate transport in via proton symport Phenobarbital O-Glucuronide, periplasmatic
   proton [periplasm] + Phenobarbital O-Glucuronide [periplasm] => proton [cytosol] + Phenobarbital O-Glucuronide [cytosol]

841. beta-glucuronidase reaction product export P-Hydroxyphenobarbital, periplasmatic
   P-Hydroxyphenobarbital [cytosol] => P-Hydroxyphenobarbital [periplasm]

842. P-Hydroxyphenobarbital diffusion extracellular to periplasm
   P-Hydroxyphenobarbital [extracellular space] <=> P-Hydroxyphenobarbital [periplasm]

843. Oxalate secretion by diffusion, periplasmatic
   oxalate(2-) [cytosol] => oxalate(2-) [periplasm]

844. oxalate(2-) diffusion extracellular to periplasm
   oxalate(2-) [extracellular space] <=> oxalate(2-) [periplasm]

845. phenylacetate diffusion extracellular to periplasm
   phenylacetate [extracellular space] <=> phenylacetate [periplasm]

846. phenylacetate transport in via proton symporter, periplasmatic
   proton [periplasm] + phenylacetate [periplasm] <=> proton [cytosol] + phenylacetate [cytosol]

847. Lead diffusion extracellular to periplasm
   Lead [extracellular space] <=> Lead [periplasm]

848. Lead (Pb+2) ABC transporter, periplasmatic
   ATP [cytosol] + Water [cytosol] + Lead [cytosol] => ADP [cytosol] + proton [cytosol] + Lead [periplasm] + hydrogenphosphate [cytosol]

849. p-Cresol diffusion extracellular to periplasm
   p-Cresol [extracellular space] <=> p-Cresol [periplasm]

850. p-cresol transport via proton symport, periplasmatic
   proton [periplasm] + p-Cresol [periplasm] <=> proton [cytosol] + p-Cresol [cytosol]

851. Protoheme diffusion extracellular to periplasm
   Protoheme [extracellular space] <=> Protoheme [periplasm]

852. Heme transport via ABC system, periplasmatic
   ATP [cytosol] + Water [cytosol] + Protoheme [periplasm] => ADP [cytosol] + proton [cytosol] + Protoheme [cytosol] + hydrogenphosphate [cytosol]

853. L-phenylalanine diffusion extracellular to periplasm
   L-phenylalanine [extracellular space] <=> L-phenylalanine [periplasm]

854. L-phenylalanine transport via proton symport, periplasmatic
   proton [periplasm] + L-phenylalanine [periplasm] => proton [cytosol] + L-phenylalanine [cytosol]

855. Transport of L-Phenylalanine  via Diffusion, periplasmatic
   L-phenylalanine [periplasm] <=> L-phenylalanine [cytosol]

856. 3-(3-Hydroxyphenyl)Propionate Glucuronide diffusion extracellular to periplasm
   3-(3-Hydroxyphenyl)Propionate Glucuronide [extracellular space] <=> 3-(3-Hydroxyphenyl)Propionate Glucuronide [periplasm]

857. Glucuronate transport in via proton symport 3-(3-Hydroxyphenyl)Propionate Glucuronide, periplasmatic
   proton [periplasm] + 3-(3-Hydroxyphenyl)Propionate Glucuronide [periplasm] => proton [cytosol] + 3-(3-Hydroxyphenyl)Propionate Glucuronide [cytosol]

858. beta-glucuronidase reaction product export 3-(3-hydroxyphenyl)propionate, periplasmatic
   p-hydroxyphenylpropionic acid [cytosol] => p-hydroxyphenylpropionic acid [periplasm]

859. p-hydroxyphenylpropionic acid diffusion extracellular to periplasm
   p-hydroxyphenylpropionic acid [extracellular space] <=> p-hydroxyphenylpropionic acid [periplasm]

860. Phenacetin Glucuronide diffusion extracellular to periplasm
   Phenacetin Glucuronide [extracellular space] <=> Phenacetin Glucuronide [periplasm]

861. Glucuronate transport in via proton symport Phenacetin Glucuronide, periplasmatic
   proton [periplasm] + Phenacetin Glucuronide [periplasm] => proton [cytosol] + Phenacetin Glucuronide [cytosol]

862. Pimelate diffusion extracellular to periplasm
   Pimelate [extracellular space] <=> Pimelate [periplasm]

863. pimelate transport via diffusion, reversible, periplasmatic
   Pimelate [periplasm] <=> Pimelate [cytosol]

864. phosphate transport via ABC system, periplasmatic
   ATP [cytosol] + Water [cytosol] + hydrogenphosphate [periplasm] => ADP [cytosol] + proton [cytosol] + 2 hydrogenphosphate [cytosol]

865. PIt6b irreversible, periplasmatic
   proton [periplasm] + hydrogenphosphate [periplasm] => proton [cytosol] + hydrogenphosphate [cytosol]

866. PIt7ir, periplasmatic
   3 Sodium [periplasm] + hydrogenphosphate [periplasm] => 3 Sodium [cytosol] + hydrogenphosphate [cytosol]

867. hydrogenphosphate diffusion extracellular to periplasm
   hydrogenphosphate [extracellular space] <=> hydrogenphosphate [periplasm]

868. (R)-Pantothenate diffusion extracellular to periplasm
   (R)-Pantothenate [extracellular space] <=> (R)-Pantothenate [periplasm]

869. Pantothenate sodium symporter, periplasmatic
   Sodium [periplasm] + (R)-Pantothenate [periplasm] => Sodium [cytosol] + (R)-Pantothenate [cytosol]

870. Propionate transport via proton symport reversible, periplasmatic
   proton [cytosol] + Propionate [cytosol] <=> proton [periplasm] + Propionate [periplasm]

871. propionate diffusion extracellular to periplasm
   Propionate [extracellular space] <=> Propionate [periplasm]

872. Diphosphate exporter, periplasmatic
   Diphosphate [cytosol] => Diphosphate [periplasm]

873. Diphosphate diffusion extracellular to periplasm
   Diphosphate [extracellular space] <=> Diphosphate [periplasm]

874. Phenylpropanoate diffusion extracellular to periplasm
   Phenylpropanoate [extracellular space] <=> Phenylpropanoate [periplasm]

875. 3-phenylpropionate transport via proton symport, reversible, periplasmatic
   proton [periplasm] + Phenylpropanoate [periplasm] <=> proton [cytosol] + Phenylpropanoate [cytosol]

876. Probenecid Acyl Beta-D-Glucuronide diffusion extracellular to periplasm
   Probenecid Acyl Beta-D-Glucuronide [extracellular space] <=> Probenecid Acyl Beta-D-Glucuronide [periplasm]

877. Glucuronate transport in via proton symport Probenecid Acyl Beta-D-Glucuronide, periplasmatic
   proton [periplasm] + Probenecid Acyl Beta-D-Glucuronide [periplasm] => proton [cytosol] + Probenecid Acyl Beta-D-Glucuronide [cytosol]

878. beta-glucuronidase reaction product export Probenecid, periplasmatic
   Probenecid [cytosol] => Probenecid [periplasm]

879. Probenecid diffusion extracellular to periplasm
   Probenecid [extracellular space] <=> Probenecid [periplasm]

880. Prontosil Glucuronide diffusion extracellular to periplasm
   Prontosil Glucuronide [extracellular space] <=> Prontosil Glucuronide [periplasm]

881. Glucuronate transport in via proton symport Prontosil Glucuronide, periplasmatic
   proton [periplasm] + Prontosil Glucuronide [periplasm] => proton [cytosol] + Prontosil Glucuronide [cytosol]

882. beta-glucuronidase reaction product export Prontosil, periplasmatic
   Prontosil [cytosol] => Prontosil [periplasm]

883. Prontosil diffusion extracellular to periplasm
   Prontosil [extracellular space] <=> Prontosil [periplasm]

884. Propranolol Glucuronide diffusion extracellular to periplasm
   Propranolol Glucuronide [extracellular space] <=> Propranolol Glucuronide [periplasm]

885. Glucuronate transport in via proton symport Propranolol Glucuronide, periplasmatic
   proton [periplasm] + Propranolol Glucuronide [periplasm] => proton [cytosol] + Propranolol Glucuronide [cytosol]

886. beta-glucuronidase reaction product export Propranolol, periplasmatic
   Propranolol [cytosol] => Propranolol [periplasm]

887. Propranolol diffusion extracellular to periplasm
   Propranolol [extracellular space] <=> Propranolol [periplasm]

888. L-proline diffusion extracellular to periplasm
   L-proline [extracellular space] <=> L-proline [periplasm]

889. Transport of Proline via Pat4, periplasmatic
   L-proline [periplasm] <=> L-proline [cytosol]

890. L-proline transport via ABC system, periplasmatic
   ATP [cytosol] + Water [cytosol] + L-proline [periplasm] => ADP [cytosol] + proton [cytosol] + hydrogenphosphate [cytosol] + L-proline [cytosol]

891. L proline transport in via proton symport, periplasmatic
   proton [periplasm] + L-proline [periplasm] => proton [cytosol] + L-proline [cytosol]

892. Na+/Proline-L Symporter, periplasmatic
   Sodium [periplasm] + L-proline [periplasm] => Sodium [cytosol] + L-proline [cytosol]

893. Paroxetine Mii Glucuronide diffusion extracellular to periplasm
   Paroxetine Mii Glucuronide [extracellular space] <=> Paroxetine Mii Glucuronide [periplasm]

894. Glucuronate transport in via proton symport Paroxetine Mii Glucuronide, periplasmatic
   proton [periplasm] + Paroxetine Mii Glucuronide [periplasm] => proton [cytosol] + Paroxetine Mii Glucuronide [cytosol]

895. beta-glucuronidase reaction product export Paroxetine Mii, periplasmatic
   Paroxetine Mii [cytosol] => Paroxetine Mii [periplasm]

896. Paroxetine Mii diffusion extracellular to periplasm
   Paroxetine Mii [extracellular space] <=> Paroxetine Mii [periplasm]

897. Paroxetine Mi Glucuronide diffusion extracellular to periplasm
   Paroxetine Mi Glucuronide [extracellular space] <=> Paroxetine Mi Glucuronide [periplasm]

898. Glucuronate transport in via proton symport Paroxetine Mi Glucuronide, periplasmatic
   proton [periplasm] + Paroxetine Mi Glucuronide [periplasm] => proton [cytosol] + Paroxetine Mi Glucuronide [cytosol]

899. beta-glucuronidase reaction product export Paroxetine Mi, periplasmatic
   Paroxetine Mi [cytosol] => Paroxetine Mi [periplasm]

900. Paroxetine Mi diffusion extracellular to periplasm
   Paroxetine Mi [extracellular space] <=> Paroxetine Mi [periplasm]

901. pitavastatin-glucuronide diffusion extracellular to periplasm
   pitavastatin-glucuronide [extracellular space] <=> pitavastatin-glucuronide [periplasm]

902. Glucuronate transport in via proton symport pitavastatin-glucuronide, periplasmatic
   proton [periplasm] + pitavastatin-glucuronide [periplasm] => proton [cytosol] + pitavastatin-glucuronide [cytosol]

903. beta-glucuronidase reaction product export pitavastatin, periplasmatic
   pitavastatin [cytosol] => pitavastatin [periplasm]

904. pitavastatin diffusion extracellular to periplasm
   pitavastatin [extracellular space] <=> pitavastatin [periplasm]

905. pravastatin glucuronide diffusion extracellular to periplasm
   pravastatin glucuronide [extracellular space] <=> pravastatin glucuronide [periplasm]

906. Glucuronate transport in via proton symport pravastatin glucuronide, periplasmatic
   proton [periplasm] + pravastatin glucuronide [periplasm] => proton [cytosol] + pravastatin glucuronide [cytosol]

907. beta-glucuronidase reaction product export pravastatin, periplasmatic
   pravastatin [cytosol] => pravastatin [periplasm]

908. pravastatin diffusion extracellular to periplasm
   pravastatin [extracellular space] <=> pravastatin [periplasm]

909. Pyridoxamine diffusion extracellular to periplasm
   Pyridoxamine [extracellular space] <=> Pyridoxamine [periplasm]

910. Pyridoxamine transport via ECF transporter, periplasmatic
   ATP [cytosol] + Water [cytosol] + Pyridoxamine [periplasm] => ADP [cytosol] + proton [cytosol] + hydrogenphosphate [cytosol] + Pyridoxamine [cytosol]

911. Pyridoxine diffusion extracellular to periplasm
   Pyridoxine [extracellular space] <=> Pyridoxine [periplasm]

912. Pyridoxine transport via ECF transporter, periplasmatic
   ATP [cytosol] + Water [cytosol] + Pyridoxine [periplasm] => ADP [cytosol] + proton [cytosol] + hydrogenphosphate [cytosol] + Pyridoxine [cytosol]

913. Pyridoxal diffusion extracellular to periplasm
   Pyridoxal [extracellular space] <=> Pyridoxal [periplasm]

914. Pyridoxal transport via ECF transporter, periplasmatic
   ATP [cytosol] + Water [cytosol] + Pyridoxal [periplasm] => ADP [cytosol] + proton [cytosol] + hydrogenphosphate [cytosol] + Pyridoxal [cytosol]

915. Lactam N-Glucuronide Of R406 diffusion extracellular to periplasm
   Lactam N-Glucuronide Of R406 [extracellular space] <=> Lactam N-Glucuronide Of R406 [periplasm]

916. Glucuronate transport in via proton symport Lactam N-Glucuronide Of R406, periplasmatic
   proton [periplasm] + Lactam N-Glucuronide Of R406 [periplasm] => proton [cytosol] + Lactam N-Glucuronide Of R406 [cytosol]

917. beta-glucuronidase reaction product export R406, periplasmatic
   R406 [cytosol] => R406 [periplasm]

918. R406 diffusion extracellular to periplasm
   R406 [extracellular space] <=> R406 [periplasm]

919. Glucuronide R529 diffusion extracellular to periplasm
   Glucuronide R529 [extracellular space] <=> Glucuronide R529 [periplasm]

920. Glucuronate transport in via proton symport Glucuronide R529, periplasmatic
   proton [periplasm] + Glucuronide R529 [periplasm] => proton [cytosol] + Glucuronide R529 [cytosol]

921. beta-glucuronidase reaction product export R529, periplasmatic
   R529 [cytosol] => R529 [periplasm]

922. R529 diffusion extracellular to periplasm
   R529 [extracellular space] <=> R529 [periplasm]

923. R788 (Fostamatinib) diffusion extracellular to periplasm
   R788 (Fostamatinib) [extracellular space] <=> R788 (Fostamatinib) [periplasm]

924. regorafenib-N-?î?Ö-glucuronide diffusion extracellular to periplasm
   regorafenib-N-ß-glucuronide [extracellular space] <=> regorafenib-N-ß-glucuronide [periplasm]

925. Glucuronate transport in via proton symport regorafenib-glucuronide, periplasmatic
   proton [periplasm] + regorafenib-N-ß-glucuronide [periplasm] => proton [cytosol] + regorafenib-N-ß-glucuronide [cytosol]

926. beta-glucuronidase reaction product export regorafenib, periplasmatic
   Regorafenib [cytosol] => Regorafenib [periplasm]

927. Regorafenib diffusion extracellular to periplasm
   Regorafenib [extracellular space] <=> Regorafenib [periplasm]

928. Repaglinide Acyl-Beta-D-Glucuronide diffusion extracellular to periplasm
   Repaglinide Acyl-Beta-D-Glucuronide [extracellular space] <=> Repaglinide Acyl-Beta-D-Glucuronide [periplasm]

929. Glucuronate transport in via proton symport Repaglinide Acyl-Beta-D-Glucuronide, periplasmatic
   proton [periplasm] + Repaglinide Acyl-Beta-D-Glucuronide [periplasm] => proton [cytosol] + Repaglinide Acyl-Beta-D-Glucuronide [cytosol]

930. beta-glucuronidase reaction product export Repaglinide, periplasmatic
   Repaglinide [cytosol] => Repaglinide [periplasm]

931. Repaglinide diffusion extracellular to periplasm
   Repaglinide [extracellular space] <=> Repaglinide [periplasm]

932. Riboflavin diffusion extracellular to periplasm
   Riboflavin [extracellular space] <=> Riboflavin [periplasm]

933. riboflavin transport in via proton symport reversible, periplasmatic
   proton [periplasm] + Riboflavin [periplasm] <=> proton [cytosol] + Riboflavin [cytosol]

934. D-ribose diffusion extracellular to periplasm
   D-ribose [extracellular space] <=> D-ribose [periplasm]

935. D-ribose transport via ABC system, periplasmatic, EC 3.6.3.17
   ATP [cytosol] + Water [cytosol] + D-ribose [periplasm] => ADP [cytosol] + proton [cytosol] + hydrogenphosphate [cytosol] + D-ribose [cytosol]

936. D-ribose transport out via ABC system, periplasmatic
   ATP [cytosol] + Water [cytosol] + D-ribose [cytosol] => ADP [cytosol] + proton [cytosol] + hydrogenphosphate [cytosol] + D-ribose [periplasm]

937. L-Rhamnose diffusion extracellular to periplasm
   L-Rhamnose [extracellular space] <=> L-Rhamnose [periplasm]

938. L-rhamnose transport via proton symport, periplasmatic
   proton [periplasm] + L-Rhamnose [periplasm] <=> proton [cytosol] + L-Rhamnose [cytosol]

939. SKF 104557 Carbamyl Glucuronide diffusion extracellular to periplasm
   SKF 104557 Carbamyl Glucuronide [extracellular space] <=> SKF 104557 Carbamyl Glucuronide [periplasm]

940. Glucuronate transport in via proton symport SKF 104557 Carbamyl Glucuronide, periplasmatic
   proton [periplasm] + SKF 104557 Carbamyl Glucuronide [periplasm] => proton [cytosol] + SKF 104557 Carbamyl Glucuronide [cytosol]

941. beta-glucuronidase reaction product export SKF 104557  (N-Despropyl Ropinirole), periplasmatic
   SKF 104557 (N-Despropyl Ropinirole) [cytosol] => SKF 104557 (N-Despropyl Ropinirole) [periplasm]

942. SKF 104557  (N-Despropyl Ropinirole) diffusion extracellular to periplasm
   SKF 104557 (N-Despropyl Ropinirole) [extracellular space] <=> SKF 104557 (N-Despropyl Ropinirole) [periplasm]

943. SKF 96990 Glucuronide diffusion extracellular to periplasm
   SKF 96990 Glucuronide [extracellular space] <=> SKF 96990 Glucuronide [periplasm]

944. Glucuronate transport in via proton symport SKF 96990 Glucuronide, periplasmatic
   proton [periplasm] + SKF 96990 Glucuronide [periplasm] => proton [cytosol] + SKF 96990 Glucuronide [cytosol]

945. beta-glucuronidase reaction product export SKF 96990, periplasmatic
   SKF 96990 [cytosol] => SKF 96990 [periplasm]

946. SKF 96990 diffusion extracellular to periplasm
   SKF 96990 [extracellular space] <=> SKF 96990 [periplasm]

947. SKF 89124 Glucuronide diffusion extracellular to periplasm
   SKF 89124 Glucuronide [extracellular space] <=> SKF 89124 Glucuronide [periplasm]

948. Glucuronate transport in via proton symport SKF 89124 Glucuronide, periplasmatic
   proton [periplasm] + SKF 89124 Glucuronide [periplasm] => proton [cytosol] + SKF 89124 Glucuronide [cytosol]

949. beta-glucuronidase reaction product export Hydroxy Ropinirole, periplasmatic
   Hydroxy Ropinirole [cytosol] => Hydroxy Ropinirole [periplasm]

950. Hydroxy Ropinirole diffusion extracellular to periplasm
   Hydroxy Ropinirole [extracellular space] <=> Hydroxy Ropinirole [periplasm]

951. rosuvastatin-glucuronide diffusion extracellular to periplasm
   rosuvastatin-glucuronide [extracellular space] <=> rosuvastatin-glucuronide [periplasm]

952. Glucuronate transport in via proton symport rosuvastatin-glucuronide, periplasmatic
   proton [periplasm] + rosuvastatin-glucuronide [periplasm] => proton [cytosol] + rosuvastatin-glucuronide [cytosol]

953. beta-glucuronidase reaction product export rosuvastatin, periplasmatic
   rosuvastatin [cytosol] => rosuvastatin [periplasm]

954. rosuvastatin diffusion extracellular to periplasm
   rosuvastatin [extracellular space] <=> rosuvastatin [periplasm]

955. R-6-Hydroxywarfarin Glucuronate diffusion extracellular to periplasm
   R-6-Hydroxywarfarin Glucuronate [extracellular space] <=> R-6-Hydroxywarfarin Glucuronate [periplasm]

956. Glucuronate transport in via proton symport R-6-Hydroxywarfarin Glucuronate, periplasmatic
   R-6-Hydroxywarfarin Glucuronate [periplasm] + proton [periplasm] => R-6-Hydroxywarfarin Glucuronate [cytosol] + proton [cytosol]

957. beta-glucuronidase reaction product export R-6-Hydroxywarfarin, periplasmatic
   R-6-Hydroxywarfarin [cytosol] => R-6-Hydroxywarfarin [periplasm]

958. R-6-Hydroxywarfarin diffusion extracellular to periplasm
   R-6-Hydroxywarfarin [extracellular space] <=> R-6-Hydroxywarfarin [periplasm]

959. R-7-Hydroxy Warfarin Glucuronate diffusion extracellular to periplasm
   R-7-Hydroxy Warfarin Glucuronate [extracellular space] <=> R-7-Hydroxy Warfarin Glucuronate [periplasm]

960. Glucuronate transport in via proton symport R-7-Hydroxy Warfarin Glucuronate, periplasmatic
   R-7-Hydroxy Warfarin Glucuronate [periplasm] + proton [periplasm] => R-7-Hydroxy Warfarin Glucuronate [cytosol] + proton [cytosol]

961. beta-glucuronidase reaction product export R-7-Hydroxywarfarin, periplasmatic
   R-7-Hydroxywarfarin [cytosol] => R-7-Hydroxywarfarin [periplasm]

962. R-7-Hydroxywarfarin diffusion extracellular to periplasm
   R-7-Hydroxywarfarin [extracellular space] <=> R-7-Hydroxywarfarin [periplasm]

963. R-8-Hydroxywarfarin Glucuronate diffusion extracellular to periplasm
   R-8-Hydroxywarfarin Glucuronate [extracellular space] <=> R-8-Hydroxywarfarin Glucuronate [periplasm]

964. Glucuronate transport in via proton symport R-8-Hydroxywarfarin Glucuronate, periplasmatic
   R-8-Hydroxywarfarin Glucuronate [periplasm] + proton [periplasm] => R-8-Hydroxywarfarin Glucuronate [cytosol] + proton [cytosol]

965. beta-glucuronidase reaction product export R-8-Hydroxywarfarin, periplasmatic
   R-8-Hydroxywarfarin [cytosol] => R-8-Hydroxywarfarin [periplasm]

966. R-8-Hydroxywarfarin diffusion extracellular to periplasm
   R-8-Hydroxywarfarin [extracellular space] <=> R-8-Hydroxywarfarin [periplasm]

967. Salicin diffusion extracellular to periplasm
   Salicin [extracellular space] <=> Salicin [periplasm]

968. salicin transport via PEP:Pyr PTS, periplasmatic
   Phosphoenolpyruvate [cytosol] + Salicin [periplasm] => Pyruvate [cytosol] + Salicin 6-phosphate [cytosol]

969. D-glucitol diffusion extracellular to periplasm
   D-glucitol [extracellular space] <=> D-glucitol [periplasm]

970. D sorbitol transport via PEPPyr PTS, periplasmatic
   Phosphoenolpyruvate [cytosol] + D-glucitol [periplasm] => Pyruvate [cytosol] + D-Sorbitol 6-phosphate [cytosol]

971. beta-glucuronidase reaction product export Sb-611855 (Intermediate Of M3), periplasmatic
   Sb-611855 (Intermediate Of M3) [cytosol] => Sb-611855 (Intermediate Of M3) [periplasm]

972. Sb-611855 (Intermediate Of M3) diffusion extracellular to periplasm
   Sb-611855 (Intermediate Of M3) [extracellular space] <=> Sb-611855 (Intermediate Of M3) [periplasm]

973. beta-glucuronidase reaction product export Sb_Y (Intermediate Of M4), periplasmatic
   Sb_Y (Intermediate Of M4) [cytosol] => Sb_Y (Intermediate Of M4) [periplasm]

974. Sb_Y (Intermediate Of M4) diffusion extracellular to periplasm
   Sb_Y (Intermediate Of M4) [extracellular space] <=> Sb_Y (Intermediate Of M4) [periplasm]

975. SCH 488128 diffusion extracellular to periplasm
   SCH 488128 [extracellular space] <=> SCH 488128 [periplasm]

976. Glucuronate transport in via proton symport SCH 488128, periplasmatic
   proton [periplasm] + SCH 488128 [periplasm] => proton [cytosol] + SCH 488128 [cytosol]